One subsystem of Gut microbiome atlas model msp_0023, a genome-scale metabolic model of Bacteroides caccae (metagenomic species pangenome msp_0023): 3 reactions.
The model file names no subsystems; reactions are grouped by the subsystem or pathway that their identifiers have in BiGG, VMH, KEGG or MetaCyc, so a group may be only a fragment of its pathway.

1. D-Ribulose 1,5-bisphosphate carboxy-lyase (dimerizing), EC 4.1.1.39
   H2O + CO2 + D-Ribulose 1,5-bisphosphate → 2 H+ + 2 3-Phosphoglycerate  (cytosol)

2. D-Fructose 6-phosphate:D-glyceraldehyde-3-phosphate glycolaldehyde, EC 2.2.1.1
   D-fructose-6-phosphate + Glyceraldehyde3-phosphate ⇌ D-Xylulose5-phosphate + D-Erythrose4-phosphate  (cytosol)

3. Sedoheptulose 1,7-bisphosphate D-glyceraldehyde-3-phosphate-lyase, EC 4.1.2.13
   Sedoheptulose 1,7-bisphosphate ⇌ Glycerone-phosphate + D-Erythrose4-phosphate  (cytosol)

Subsystem: Carbon fixation in photosynthetic organisms